Histidine metabolism in Lactobacillus plantarum 16
Subsystem of AGORA2 Lactobacillus plantarum 16, a genome-scale metabolic model of Lactobacillus plantarum 16, version 2.01. It holds 15 reactions and 17 genes.
Reactions are grouped by the subsystem they have in other AGORA2 strains.

1. ATP phosphoribosyltransferase (ATPPRT), EC 2.4.2.17
   ATP + 5-Phospho-alpha-D-ribose 1-diphosphate => Diphosphate + 1-(5-Phosphoribosyl)-ATP  (cytoplasm)
   Genes: 1327988.3.2091_1.peg or 1327988.3.2092_2.peg

2. phosphoribosyl-ATP pyrophosphatase (PRATPP), EC 3.6.1.31
   H2O + 1-(5-Phosphoribosyl)-ATP => H+ + Diphosphate + 1-(5-Phosphoribosyl)-AMP  (cytoplasm)
   Genes: 1327988.3.2084_4.peg

3. phosphoribosyl-AMP cyclohydrolase (PRAMPC), EC 3.5.4.19
   H2O + 1-(5-Phosphoribosyl)-AMP => 1-(5-Phosphoribosyl)-5-[(5-phosphoribosylamino)methylideneamino]imidazole-4-carboxamide  (cytoplasm)
   Genes: 1327988.3.2085_5.peg

4. 1-(5-phosphoribosyl)-5-[(5-phosphoribosylamino)methylideneamino)imidazole-4-carboxamide isomerase (PRMICI), EC 5.3.1.16
   1-(5-Phosphoribosyl)-5-[(5-phosphoribosylamino)methylideneamino]imidazole-4-carboxamide <=> 5-[(5-phospho-1-deoxyribulos-1-ylamino)methylideneamino]-1-(5-phosphoribosyl)imidazole-4-carboxamide  (cytoplasm)
   Genes: 1327988.3.2087_6.peg

5. Imidazole-glycerol-3-phosphate synthase (IG3PS), EC 2.4.2.-
   L-glutamine + 5-[(5-phospho-1-deoxyribulos-1-ylamino)methylideneamino]-1-(5-phosphoribosyl)imidazole-4-carboxamide => 5-Amino-1-(5-Phospho-D-ribosyl)imidazole-4-carboxamide + D-erythro-1-(Imidazol-4-yl)glycerol 3-phosphate + L-glutamate + H+  (cytoplasm)
   Genes: 1327988.3.2088_7.peg

6. imidazoleglycerol-phosphate dehydratase (IGPDH), EC 4.2.1.19
   D-erythro-1-(Imidazol-4-yl)glycerol 3-phosphate => H2O + 3-(Imidazol-4-yl)-2-oxopropyl phosphate  (cytoplasm)
   Genes: 1327988.3.2089_8.peg

7. Histidinol-phosphate aminotransferase (EC 2.6.1.9) (HSTPTr)
   2-Oxoglutarate + L-Histidinol phosphate <=> L-glutamate + 3-(Imidazol-4-yl)-2-oxopropyl phosphate  (cytoplasm)
   Genes: 1327988.3.2083_9.peg

8. formimidoylglutamase (FGLU), EC 3.5.3.8
   N-Formimidoyl-L-glutamate + H2O + H+ => Formamide + L-glutamate  (cytoplasm)
   Genes: LP16_RS10760

9. histidinol-phosphatase (HISTP), EC 3.1.3.15
   H2O + L-Histidinol phosphate => L-Histidinol + phosphate  (cytoplasm)
   Genes: 1327988.3.2093_11.peg

10. histidinol dehydrogenase (HISTD), EC 1.1.1.23
   H2O + L-Histidinol + 2 NAD+ => 3 H+ + L-histidine + 2 NADH  (cytoplasm)
   Genes: 1327988.3.2090_15.peg

11. L-histidinol:NAD+ oxidoreductase (HISTDOX)
   L-Histidinol + NAD+ <=> H+ + L-Histidinal + NADH  (cytoplasm)
   Genes: LP16_RS10225 or WP_003642713.1 or WP_003642713.1 or LP16_RS10225

12. L-histidinal:NAD+ oxidoreductase (HISTLOX)
   H2O + L-Histidinal + NAD+ => 2 H+ + L-histidine + NADH  (cytoplasm)
   Genes: LP16_RS10225 or WP_003642713.1 or WP_003642713.1 or LP16_RS10225

13. Imidazole Acetaldeyde Dehydrogenase (IMACTD), EC 1.2.1.3
   H2O + imidazole-4-acetaldehyde + NAD+ => 2 H+ + imidazol-4-ylacetate + NADH  (cytoplasm)
   Genes: WP_016526746.1 or LP16_RS00245

14. iad[c] amidohydrolase (INHINDH), EC 3.5.1.4
   H2O + Indole-3-acetamide => indole-3-acetate + Ammonium  (cytoplasm)
   Genes: LP16_RS01880

15. N-Formyl-L-aspartate amidohydrolase (NFASPAH)
   H2O + N-Formyl-L-aspartate <=> L-aspartate + Formate  (cytoplasm)
   Genes: LP16_RS10390